Viral life cycle - HIV-1 - Ralstonia pseudosolanacearum RS 476
KEGG pathway rpu03250
Organism: Ralstonia pseudosolanacearum RS 476 (Prokaryotes > Bacteria > Betaproteobacteria > Ralstonia)
The steps and any description are KEGG's general ones. This genome's genes are matched to them by orthology.
Only part of this genome's gene assignments is listed here.
Class: Genetic Information Processing > Information processing in viruses

[Genes]
* CDC45_05980: peptidylprolyl isomerase [K03767; EC 5.2.1.8]
